One subsystem of Path2Models BMID000000140395, a genome-scale metabolic model of Xylanimonas cellulosilytica (strain DSM 15894 / CECT 5975 / LMG 20990 / XIL07): 1 reaction and 1 gene.
The model assigns no subsystems; reactions are grouped by the KEGG pathway of their KEGG reaction, so a group may be only a fragment of its pathway. Arrows are two-way because the pipeline did not curate directions.

1. GDPmannose:dolichyl-phosphate O-beta-D-mannosyltransferase, EC 2.4.1.83
   H(+) + GDP-alpha-D-mannose + Dolichyl phosphate <-> Dolichyl phosphate D-mannose + GDP(2-)  (intracellular)
   Genes: Xcel_2707

Subsystem: N-Glycan biosynthesis